NAD metabolism in Staphylococcus aureus M1244
Subsystem of AGORA2 Staphylococcus aureus M1244, a genome-scale metabolic model of Staphylococcus aureus M1244, version 2.01. It holds 10 reactions and 8 genes.

reaction | equation | compartment | EC | gene rule | PMID
NAD Kinase | ATP + Nicotinamide adenine dinucleotide → ADP + proton + Nicotinamide adenine dinucleotide phosphate | cytosol | 2.7.1.23 | WWE_RS13480 | -
NAD kinase (dTTP) | dTTP + Nicotinamide adenine dinucleotide → dTDP + proton + Nicotinamide adenine dinucleotide phosphate | cytosol | 2.7.1.23 | WWE_RS13480 | -
Purine-Nucleoside Phosphorylase | hydrogenphosphate + N-Ribosylnicotinamide ⇌ proton + Nicotinamide + alpha-D-Ribose 1-phosphate | cytosol | 2.4.2.-, 2.4.2.1 | WWE_RS04595 or WWE_RS06825 | -
nicotinamidase | Water + Nicotinamide → Nicotinate + Ammonium | cytosol | 3.5.1.19 | WWE_RS05850 | -
NAPRTase | proton + Nicotinate + 5-Phospho-alpha-D-ribose 1-diphosphate → Nicotinate D-ribonucleotide + Diphosphate | cytosol | 2.4.2.11 | WWE_RS05825 | -
Nicotinate-Nucleotide Adenylyltransferase | ATP + proton + Nicotinate D-ribonucleotide → Deamino-NAD+ + Diphosphate | cytosol | 2.7.7.1, 2.7.7.18 | 1169270.3.1623_4.peg | -
NAD synthase (nh3) | ATP + Deamino-NAD+ + Ammonium → AMP + proton + Nicotinamide adenine dinucleotide + Diphosphate | cytosol | 6.3.1.5, 6.3.5.1 | 1169270.3.1935.peg | -
Nicotinate-nucleotide dimethylbenzimidazole phosphoribosyltransferase | 5,6-Dimethylbenzimidazole + Nicotinate D-ribonucleotide → N1-(5-Phospho-alpha-D-ribosyl)-5,6-dimethylbenzimidazole + proton + Nicotinate | cytosol | 2.4.2.21 | - | -
nucleotide phosphatase | proton + Nicotinate + alpha-D-Ribose 1-phosphate ⇌ Nicotinate D-ribonucleoside + hydrogenphosphate | cytosol | 2.4.2.1 | WWE_RS04595 or WWE_RS06825 | -
Nicotinate D-Ribonucleotide Phosphohydrolase | Water + Nicotinate D-ribonucleotide → Nicotinate D-ribonucleoside + hydrogenphosphate | cytosol | 3.1.3.-, 3.1.3.5 | WWE_RS09770 | -

Genes: WWE_RS13480, 1169270.3.1935.peg, WWE_RS05825, WWE_RS05850, 1169270.3.1623_4.peg, WWE_RS04595, WWE_RS06825, WWE_RS09770